List of metabolite (bioasp/meneco), a genome-scale metabolic model of an organism or community that the file does not name: subsystems with one or two reactions (part 2 of 2)
The model file names no subsystems; reactions are grouped by the subsystem or pathway that their identifiers have in BiGG, VMH, KEGG or MetaCyc, so a group may be only a fragment of its pathway.

Purine metabolism
1. Xanthosine-5'-phosphate:ammonia ligase (AMP-forming) (GMP-SYN-NH3-RXN)
   ATP + NH3 + XMP -> 2 H+ + PPi + AMP + GMP  (COO)

ribose phosphorylation
1. ATP:D-ribose 5-phosphotransferase (RIBOKIN-RXN)
   ATP + D-Ribose -> H+ + ADP + |RIBOSE-5P|  (COO)

3-hydroxypropanoate cycle
1. biotin carboxylase (BIOTIN-CARBOXYL-RXN)
   ATP + H2CO3 + |BCCP-dimers| <-> Phosphate + H+ + ADP + |Carboxybiotin-BCCP|  (COO)

(4R)-carvone biosynthesis
1. (-)-Limonene,NADPH:oxygen oxidoreductase (6-hydroxylating) (--LIMONENE-6-MONOOXYGENASE-RXN)
   H+ + NADPH + O2 + Limonene -> H2O + NADP + (-)-trans-Carveol  (COO)

superpathway of 4-aminobutanoate degradation
1. 4-Aminobutanoate:2-oxoglutarate aminotransferase (GABATRANSAM-RXN)
   2-KETOGLUTARATE + 4-AMINO-BUTYRATE <-> L-Glutamate + 4-Oxobutanoate  (COO)
2. Succinate-semialdehyde:NAD+ oxidoreductase (SUCCINATE-SEMIALDEHYDE-DEHYDROGENASE-RXN)
   NAD + H2O + 4-Oxobutanoate -> NADH + 2 H+ + Succinate  (COO)

4-hydroxyphenylacetate degradation
1. Succinate-semialdehyde:NADP+ oxidoreductase (SUCCSEMIALDDEHYDROG-RXN)
   H2O + NADP + 4-Oxobutanoate -> 2 H+ + NADPH + Succinate  (COO)
2. 5-carboxymethyl-2-hydroxymuconic-semialdehyde:NAD+ oxidoreductase (CHMS-DEHYDROGENASE-RXN)
   NAD + H2O + 5-Carboxymethyl-2-hydroxymuconic semialdehyde -> NADH + 2 H+ + 5-Carboxymethyl-2-hydroxymuconate  (COO)

bile acids degradation
1. Cholate:CoA ligase (AMP-forming) (CHOLATE--COA-LIGASE-RXN)
   ATP + CoA + Cholate -> PPi + AMP + Choloyl-CoA  (COO)
2. BAI3OXO-OXRED-RXN
   NAD + 3-OXO-CHOLYL-COA <-> NADH + H+ + 3-OXO-DELTA4-CHOLYL-COA  (COO)

Alanine, aspartate and glutamate metabolism
1. L-1-Pyrroline-5-carboxylate:NAD+ oxidoreductase (PYRROLINECARBDEHYDROG-RXN)
   NAD + 2 H2O + 1-Pyrroline-5-carboxylate <-> NADH + H+ + L-Glutamate  (COO)

superpathway of (R,R)-butanediol biosynthesis
1. (R,R)-Butane-2,3-diol:NAD+ oxidoreductase (RR-BUTANEDIOL-DEHYDROGENASE-RXN)
   NAD + BDOH <-> NADH + H+ + (-)-acetoin  (COO)

C4 photosynthetic carbon assimilation cycle, NADP-ME type
1. (S)-Malate:NADP+ oxidoreductase (MALATE-DEHYDROGENASE-NADP+-RXN)
   H+ + NADPH + Oxaloacetate -> NADP + L-Malate  (COO)
2. ATP:pyruvate,orthophosphate phosphotransferase (PYRUVATEORTHOPHOSPHATE-DIKINASE-RXN)
   Pyruvate + Phosphate + ATP -> H+ + PPi + Phosphoenolpyruvate + AMP  (COO)

UDP-alpha-D-galacturonate biosynthesis I (from UDP-D-glucuronate)
1. UDPglucuronate 4-epimerase (UDP-GLUCURONATE-4-EPIMERASE-RXN)
   UDPglucuronate <-> UDPgalacturonate  (COO)

ajmaline and sarpagine biosynthesis
1. Raucaffricine beta-D-glucohydrolase (RAUCAFFRICINE-BETA-GLUCOSIDASE-RXN)
   H2O + Raucaffricine -> beta-D-Glucose + Vomilenine  (COO)

superpathway of tetrahydrofolate biosynthesis and salvage
1. 10-Formyltetrahydrofolate:5'-phosphoribosylglycinamide (GART-RXN)
   10-FORMYL-THF + 5-PHOSPHO-RIBOSYL-GLYCINEAMIDE <-> H+ + Tetrahydrofolate + 5-P-RIBOSYL-N-FORMYLGLYCINEAMIDE  (COO)

superpathway of allantoin degradation in yeast
1. Urea carboxylase (UREA-CARBOXYLASE-RXN)
   CO2 + H2O + ATP + Urea -> Phosphate + 2 H+ + ADP + Allophanate  (COO)
2. Urea-1-carboxylate amidohydrolase (ALLOPHANATE-HYDROLASE-RXN)
   H2O + 3 H+ + Allophanate -> 2 CO2 + 2 NH3  (COO)

L-methionine degradation I (to L-homocysteine)
1. S-Adenosyl-L-homocysteine hydrolase (ADENOSYLHOMOCYSTEINASE-RXN)
   H2O + S-Adenosyl-homocysteine <-> Homocysteine + Adenosine  (COO)

unsaturated, even numbered fatty acid beta-oxidation
1. rxn03874 (RXN-7699)
   |D-3-HYDROXYACYL-COA| <-> H2O + |TRANS-D2-ENOYL-COA|  (COO)

very long chain fatty acid biosynthesis I
1. 3-oxo-behenoyl-CoA reductase (RXN-7698)
   H+ + NADPH + |Very-Long-Chain-oxoacyl-CoAs| -> NADP + |Very-Long-Chain-3-Hydroxyacyl-CoAs|  (COO)

reductive TCA cycle II
1. (3S)-Citryl-CoA oxaloacetate-lyase (RXN-7929)
   3S-CITRYL-COA <-> Acetyl-CoA + Oxaloacetate  (COO)

fluoroacetate and fluorothreonine biosynthesis
1. 5-fluoro-5-deoxy-D-ribose-1-phosphate isomerase (RXN-11744)
   5-fluoro-5-deoxy-D-ribose 1-phosphate -> (3R,4S)-5-fluoro-5-deoxy-D-ribulose 1-phosphate  (COO)

leucopelargonidin and leucocyanidin biosynthesis
1. cis-3,4-leucopelargonidin:NADP+ 4-oxidoreductase (DIHYDROKAEMPFEROL-4-REDUCTASE-RXN)
   H+ + NADPH + Aromadendrin -> NADP + cis-3,4-Leucopelargonidin  (COO)

superpathway of polyamine biosynthesis I
1. L-Lysine carboxy-lyase (LYSDECARBOX-RXN)
   H+ + L-Lysine -> CO2 + Cadaverine  (COO)

superpathway of D-myo-inositol (1,4,5)-trisphosphate metabolism
1. D-myo-Inositol 1,3,4,5-tetrakisphosphate 5-phosphohydrolase (RXN-8730)
   H2O + Inositol 1,3,4,5-tetrakisphosphate -> Phosphate + Inositol 1,3,4-trisphosphate  (COO)

biotin biosynthesis I
1. S-Adenosyl-L-methionine:8-amino-7-oxononanoate aminotransferase (DAPASYN-RXN)
   S-Adenosyl-L-methionine + 8-AMINO-7-OXONONANOATE <-> 7-8-Diaminononanoate + S-Adenosyl-4-methylthio-2-oxobutanoate  (COO)
2. 7,8-Diaminononanoate:carbon-dioxide cyclo-ligase (DETHIOBIOTIN-SYN-RXN)
   CO2 + ATP + 7-8-Diaminononanoate <-> Phosphate + 3 H+ + ADP + Dethiobiotin  (COO)

thioredoxin pathway
1. NADP-thioredoxin reductase (THIOREDOXIN-REDUCT-NADPH-RXN)
   H+ + NADPH + |Ox-Thioredoxin| -> NADP + |Red-Thioredoxin|  (COO)

2-methylcitrate cycle II
1. (2S,3R)-3-Hydroxybutane-1,2,3-tricarboxylate pyruvate-lyase (METHYLISOCITRATE-LYASE-RXN)
   Methylisocitrate <-> Pyruvate + Succinate  (COO)

thalianol and derivatives biosynthesis
1. RXN-9637
   H+ + O2 + |NADH-P-OR-NOP| + |Thalian-diols| -> 2 H2O + |NAD-P-OR-NOP| + |Desaturated-Thalian-diols|  (COO)

superpathway of hexuronide and hexuronate degradation
1. beta-D-glucuronoside glucuronosohydrolase (BETA-GLUCURONID-RXN)
   H2O + |Beta-D-Glucuronides| -> |D-Glucopyranuronate| + |Alcohols|  (COO)

phenylethylamine degradation I
1. Phenylacetaldehyde:NAD+ oxidoreductase (PHENDEHYD-RXN)
   NAD + H2O + alpha-Tolualdehyde <-> NADH + 2 H+ + 2-phenylacetate  (COO)

glycine biosynthesis III
1. L-Alanine:glyoxylate aminotransferase (ALANINE--GLYOXYLATE-AMINOTRANSFERASE-RXN)
   Glyoxalate + L-Alanine -> Pyruvate + Glycine  (COO)

molybdenum cofactor biosynthesis
1. IscS (RXN0-308)
   L-Cysteine + |L-Cysteine-Desulfurases| -> L-Alanine + |Persulfurated-L-cysteine-desulfurases|  (COO)

cis-zeatin biosynthesis
1. IPP transferase (RXN0-6274)
   DMAPP + |tRNA-Adenosines-37| -> PPi + |6-Dimethylallyladenosine37-tRNAs|  (COO)

anandamide degradation
1. FAAH (RXN6666-2)
   H2O + Anandamide <-> Aminoethanol + Arachidonate  (COO)

Glycine, serine and threonine metabolism
1. L-Cystathionine Lysteine-lyase (deaminating) (CYSTAGLY-RXN)
   H2O + (2R)-2-azaniumyl-4-{[(2R)-2-azaniumyl-2-carboxylatoethyl]sulfanyl}butanoate <-> NH3 + L-Cysteine + 2-OXOBUTANOATE  (COO)

capsidiol biosynthesis
1. 1-deoxycapsidiol 1-hydroxylase (RXN-4804)
   H+ + NADPH + O2 + 1-deoxy-capsidiol -> H2O + NADP + Capsidiol  (COO)

jadomycin biosynthesis
1. Acetyl-CoA:carbon-dioxide ligase (ADP-forming) (ACETYL-COA-CARBOXYLTRANSFER-RXN)
   ATP + Acetyl-CoA + H2CO3 -> Phosphate + H+ + ADP + Malonyl-CoA  (COO)

perillyl aldehyde biosynthesis
1. (-)-Limonene,NADPH:oxygen oxidoreductase (7-hydroxylating) (--LIMONENE-7-MONOOXYGENASE-RXN)
   H+ + NADPH + O2 + Limonene -> H2O + NADP + Perillyl alcohol  (COO)

superpathway of aromatic compound degradation via 3-oxoadipate
1. 4-hydroxy-2-oxopentanoate pyruvate-lyase (MHPELY-RXN)
   4-HYDROXY-2-KETOVALERATE <-> Pyruvate + Acetaldehyde  (COO)

L-carnitine degradation II
1. Carnitine:NAD+ 3-oxidoreductase (CARNITINE-3-DEHYDROGENASE-RXN)
   NAD + Carnitine <-> NADH + H+ + 3-DE-H-CARNITINE  (COO)

Galactose metabolism
1. Galactitol-1-phosphate:NAD oxidoreductase (GALACTITOLPDEHYD-RXN)
   NAD + Galactitol 1-phosphate <-> NADH + H+ + D-Tagatose 6-phosphate  (COO)

L-homoserine biosynthesis
1. L-Homoserine:NAD+ oxidoreductase (HOMOSERDEHYDROG-RXN)
   H+ + |NADH-P-OR-NOP| + L-Aspartate4-semialdehyde -> |NAD-P-OR-NOP| + L-Homoserine  (COO)

trehalose degradation IV
1. alpha,alpha-Trehalose:orthophosphate beta-D-glucosyltransferase (ALPHAALPHA-TREHALOSE-PHOSPHORYLASE-RXN)
   Phosphate + TRHL <-> beta-D-Glucose 1-phosphate + |Glucopyranose|  (COO)

propanoyl CoA degradation I
1. Propanoyl-CoA:carbon-dioxide ligase (ADP-forming) (PROPIONYL-COA-CARBOXY-RXN)
   ATP + H2CO3 + Propionyl-CoA -> Phosphate + H+ + ADP + D-methylmalonyl-CoA  (COO)

thiosulfate disproportionation IV (rhodanese)
1. thiosulfate:cyanide sulfurtranserase (THIOSULFATE-SULFURTRANSFERASE-RXN)
   HCN + H2S2O3 -> 2 H+ + Sulfite + Thiocyanate  (COO)

(S,S)-butanediol degradation
1. (S,S)-Butane-2,3-diol:NAD+ oxidoreductase (SS-BUTANEDIOL-DEHYDROGENASE-RXN)
   NAD + (S,S)-2,3-Butanediol <-> NADH + H+ + ACTN  (COO)

acrylate degradation
1. 3-Oxopropanoate:NAD+ oxidoreductase (decarboxylating, (RXN-9958)
   CoA + |NAD-P-OR-NOP| + 3-Oxopropanoate -> CO2 + |NADH-P-OR-NOP| + Acetyl-CoA  (COO)

L-phenylalanine degradation III
1. Phenylethylalcohol:NAD+ oxidoreductase (RXN-7700)
   NADH + H+ + alpha-Tolualdehyde -> NAD + 2-phenylethanol  (COO)

putrescine degradation IV
1. Putrescine:oxygen oxidoreductase (deaminating) (PUTRESCINE-OXIDASE-RXN)
   H2O + O2 + Putrescine -> NH3 + H2O2 + 4-AMINO-BUTYRALDEHYDE  (COO)

1,3,5-trimethoxybenzene biosynthesis
1. RXN-9022
   S-Adenosyl-L-methionine + 1-Hydroxy-3,5-dimethoxybenzene -> H+ + S-Adenosyl-homocysteine + 1,3,5-trimethoxybenzene  (COO)

nitric oxide biosynthesis II (mammals)
1. L-Arginine,NADPH:oxygen oxidoreductase (nitric-oxide-forming) (NITRIC-OXIDE-SYNTHASE-RXN)
   H+ + 3 NADPH + 4 O2 + 2 L-Arginine -> 4 H2O + 3 NADP + 2 Citrulline + 2 NO  (COO)

betalamic acid biosynthesis
1. 3,4-Dihydroxy-L-phenylalanine:oxygen 4,5-oxidoreductase (RXN-8460)
   O2 + L-Dopa -> H+ + 4-(L-Alanin-3-yl)-2-hydroxy-cis,cis-muconate 6-semialdehyde  (COO)

D-galactose detoxification
1. UTP:alpha-D-hexose-1-phosphate uridylyltransferase (UTPHEXPURIDYLYLTRANS-RXN)
   H+ + UTP + D-Galactose 1-phosphate <-> PPi + UDP-D-galactopyranose  (COO)

Pentose and glucuronate interconversions
1. D-galacturonate reductase (RXN-11383)
   NADH + H+ + D-Galacturonate <-> NAD + L-Galactonate  (COO)

ectoine biosynthesis
1. L-2,4-diaminobutyrate:2-oxoglutarate 4-aminotransferase (R101-RXN)
   2-KETOGLUTARATE + L-2,4-Diaminobutyrate <-> L-Glutamate + L-Aspartate4-semialdehyde  (COO)

beta-alanine biosynthesis I
1. beta-Aminopropion aldehyde:NAD+ oxidoreductase (RXN-6382)
   H2O + |NAD-P-OR-NOP| + 3-Aminopropanal -> 2 H+ + |NADH-P-OR-NOP| + beta-Alanine  (COO)

L-carnitine degradation I
1. LCARNCOALIG-RXN
   ATP + CoA + Carnitine -> PPi + AMP + Carnitinyl-CoA  (COO)
2. CROBETREDUCT-RXN
   |Donor-H2| + crotonobetainyl-CoA -> |Acceptor| + gamma-butyrobetainyl-CoA  (COO)

pyruvate fermentation to acetate VIII
1. Acetaldehyde:NADP+ oxidoreductase (RXN0-3962)
   H2O + NADP + Acetaldehyde -> 2 H+ + NADPH + Acetate  (COO)

superpathway of pentose and pentitol degradation
1. L-Arabitol:NADP+ 1-oxidoreductase (RXN-8772)
   NADP + L-Lyxitol <-> H+ + NADPH + |L-arabinopyranose|  (COO)
2. Xylitol:NADP+ oxidoreductase (RXN-8773)
   NADP + Xylitol <-> H+ + NADPH + |D-Xylopyranose|  (COO)

superpathway of L-methionine biosynthesis (by sulfhydrylation)
1. hydrogen-sulfide:NADP+ oxidoreductase (SULFITE-REDUCT-RXN)
   3 H2O + 3 NADP + H2S <-> 5 H+ + 3 NADPH + Sulfite  (COO)

L-ascorbate biosynthesis IV
1. GLO (L-GULONOLACTONE-OXIDASE-RXN)
   O2 + L-Gulonolactone -> H2O2 + L-xylo-hex-3-ulono-1,4-lactone  (COO)

methylquercetin biosynthesis
1. S-Adenosyl-L-methionine:3,5,7,3',4'-pentahydroxyfavone (QUERCETIN-3-O-METHYLTRANSFERASE-RXN)
   S-Adenosyl-L-methionine + Quercetin -> H+ + S-Adenosyl-homocysteine + 3457-TETRAHYDROXY-3-METHOXYFLAVONE  (COO)

thiamine salvage II
1. ATP:4-methyl-5-(2-hydroxyethyl)-thiazole 2-phosphotransferase (THIAZOLSYN3-RXN)
   ATP + 4-Methyl-5--2-hydroxyethyl-thiazole -> H+ + ADP + 4-Methyl-5--2-phosphoethyl-thiazole  (COO)

aminopropanol phosphate biosynthesis II
1. L-Threonine:NAD+ oxidoreductase (THREODEHYD-RXN)
   NAD + L-Threonine -> NADH + 2 H+ + L-2-Amino-acetoacetate  (COO)

L-tyrosine biosynthesis II
1. L-arogenate:2-oxoglutarate aminotransferase (PREPHENATE-TRANSAMINE-RXN)
   L-Glutamate + Prephenate -> 2-KETOGLUTARATE + Pretyrosine  (COO)

acetyl-CoA fermentation to butanoate II
1. (S)-3-Hydroxybutanoyl-CoA:NADP+ oxidoreductase (RXN-5901)
   H+ + NADPH + Acetoacetyl-CoA -> NADP + 3-Hydroxybutanoyl-CoA  (COO)

spermine biosynthesis
1. S-Adenosyl-L-methionine carboxy-lyase (SAMDECARB-RXN)
   H+ + S-Adenosyl-L-methionine -> CO2 + S-Adenosylmethioninamine  (COO)

L-proline biosynthesis IV
1. L-proline:NAD+ 2-oxidoreductase (PYRROLINE-2-CARBOXYLATE-REDUCTASE-RXN)
   2 H+ + |NADH-P-OR-NOP| + 1-Pyrroline-2-carboxylate -> |NAD-P-OR-NOP| + L-Proline  (COO)

coenzyme A biosynthesis I (prokaryotic)
1. phosphopantothenate-cysteine ligase (P-PANTOCYSLIG-RXN)
   L-Cysteine + CTP + 4-P-PANTOTHENATE -> H+ + PPi + CMP + (R)-4'-Phosphopantothenoyl-L-cysteine  (COO)

formaldehyde oxidation I
1. rxn11040 (RXN-3341)
   NAD + 6-Phospho-D-gluconate -> CO2 + NADH + D-Ribulose5-phosphate  (COO)

mandelate degradation I
1. Benzaldehyde:NAD+ oxidoreductase (BENZALDEHYDE-DEHYDROGENASE-NAD+-RXN)
   NAD + H2O + Benzaldehyde <-> NADH + 2 H+ + Benzoate  (COO)

pyochelin biosynthesis
1. RXN-11123
   H2O + |CPD-12091| -> |PchF| + Pyochelin  (COO)

D-galacturonate degradation III
1. alcohol dehydrogenase (L-glyceraldehyde to glycerol, NADP) (RXN-11382)
   H+ + NADPH + L-Glycerose -> NADP + Glycerol  (COO)

glutathione-peroxide redox reactions
1. glutathione:NADP+ oxidoreductase (GLUTATHIONE-REDUCT-NADPH-RXN)
   H+ + NADPH + Oxidized glutathione -> NADP + 2 GSH  (COO)

sulfoacetaldehyde degradation I
1. acetyl-phosphate:sulfite S-acetyltransferase (acyl-phosphate (RXN-2364)
   Phosphate + Sulfoacetaldehyde -> H+ + Sulfite + Acetylphosphate  (COO)

Tryptophan metabolism
1. L-Tryotophan indole-lyase (deaminating) (TRYPTOPHAN-RXN)
   H2O + L-Tryptophan <-> Pyruvate + NH3 + indol  (COO)

gamma-linolenate biosynthesis II (animals)
1. RXN-9673
   ATP + CoA + Linoleate -> PPi + AMP + Linoleoyl-CoA  (COO)

gramicidin S biosynthesis
1. RXN-9678
   2 |Gramicidin-Pentapeptidyl-Acps| -> 2 |NRPS-PCP-Proteins| + Gramicidin S  (COO)

incomplete reductive TCA cycle
1. Pyruvate:carbon-dioxide ligase (ADP-forming) (PYRUVATE-CARBOXYLASE-RXN)
   Pyruvate + ATP + H2CO3 -> Phosphate + H+ + ADP + Oxaloacetate  (COO)

mangrove triterpenoid biosynthesis
1. (3S)-2,3-epoxy-2,3-dihydrosqualene mutase (cyclizing, taraxerol-forming) (RXN-9916)
   Squalene 2,3-oxide -> Taraxerol  (COO)

2-oxoglutarate decarboxylation to succinyl-CoA
1. dihydrolipoamide S-succinyltransferase (RXN0-1147)
   Succinyl-CoA + |Oxo-glutarate-dehydrogenase-DH-lipoyl| <-> CoA + |Oxo-glutarate-dehydro-suc-DH-lipoyl|  (COO)

4-nitrotoluene degradation I
1. R362-RXN
   O2 + (4-nitrophenyl)methanol -> H2O2 + 4-nitrobenzaldehyde  (COO)
2. R363-RXN
   NAD + H2O + 4-nitrobenzaldehyde -> NADH + 2 H+ + 4-Nitrobenzoic acid  (COO)

mitochondrial L-carnitine shuttle
1. RXN-9918
   |Long-Chain-Acyl-CoAs| + Carnitine <-> CoA + |O-Acyl-L-Carnitines|  (COO)

superpathway of L-cysteine biosynthesis (fungi)
1. Beta-cystathionase (CYSTATHIONINE-BETA-LYASE-RXN)
   H2O + (2R)-2-azaniumyl-4-{[(2R)-2-azaniumyl-2-carboxylatoethyl]sulfanyl}butanoate <-> Pyruvate + NH3 + Homocysteine  (COO)

L-methionine biosynthesis I
1. 5-methyltetrahydropteroyltri-L-glutamate:L-homocysteine S-methyltransferase (HOMOCYSMET-RXN)
   Homocysteine + 5-Methyltetrahydropteroyltri-L-glutamate <-> L-Methionine + H4PteGlu3  (COO)
2. 4-O-succinyl-L-homoserine:L-cysteine S-(3-amino-3-carboxypropyl)transferase (O-SUCCHOMOSERLYASE-RXN)
   L-Cysteine + O-Succinyl-L-homoserine -> H+ + Succinate + (2R)-2-azaniumyl-4-{[(2R)-2-azaniumyl-2-carboxylatoethyl]sulfanyl}butanoate  (COO)

superpathway of phenylethylamine degradation
1. 3-oxo-5,6-dehydrosuberyl-CoA thiolase (RXN0-6512)
   CoA + (5Z)-7-carboxy-3-oxohept-5-enoyl-CoA -> Acetyl-CoA + 5-Carboxy-2-pentenoyl-CoA  (COO)

sulfoacetate degradation
1. sulfoacetate-CoA ligase (AMP-forming) (RXN-11673)
   ATP + CoA + Sulfoacetate -> PPi + AMP + 3'-phosphonatoadenosine 5'-(3-{(3R)-3-hydroxy-2,2-dimethyl-4-[(3-{[2-(sulfonatoacetylsulfanyl)ethyl]amino}-3-oxopropyl)amino]-4-oxobutyl} diphosphate)  (COO)

rifamycin B biosynthesis
1. RXN-9594
   NADPH + Malonyl-CoA + 2 D-methylmalonyl-CoA + |Amino-Hydroxybenzoyl-Acps| -> 3 CO2 + NADP + 3 CoA + 3 |Polyketide-ACP-Proteins| + |Rifamycin-Tetraketide-Acps|  (COO)

sucrose degradation V (sucrose alpha-glucosidase)
1. D-Fructose 1-phosphate D-glyceraldehyde-3-phosphate-lyase (RXN-8631)
   D-fructose-1-phosphate -> Glycerone-phosphate + D-Glyceraldehyde  (COO)

histamine degradation
1. 1H-Imidazole-4-ethanamine:oxygen oxidoreductase (deaminating) (RXN-9600)
   H2O + O2 + Histamine -> NH3 + H2O2 + Imidazole acetaldehyde  (COO)

creatinine degradation I
1. Sarcosine:oxygen oxidoreductase (demethylating) (SARCOX-RXN)
   H2O + O2 + Sarcosine -> H2O2 + Glycine + Formaldehyde  (COO)

albaflavenone biosynthesis
1. (+)-epi-isozizaene,NADPH:oxygen oxidoreductase (5-hydroxylating) (RXN-9353)
   H+ + NADPH + O2 + (5R)-Albaflavenol -> 2 H2O + NADP + Albaflavenone  (COO)

Glycolysis / Gluconeogenesis
1. ATP:alpha-D-glucose 6-phosphotransferase (RXN-1685)
   ATP + ALPHA-D-GLUCOSE -> H+ + ADP + 6-O-phosphonato-alpha-D-glucopyranose  (COO)
2. 3-Phospho-D-glycerate 1,2-phosphomutase (BISPHOSPHOGLYCERATE-PHOSPHATASE-RXN)
   H2O + 23-DIPHOSPHOGLYCERATE -> Phosphate + 3-Phosphoglycerate  (COO)

cholesterol biosynthesis II (via 24,25-dihydrolanosterol)
1. Cholesterol:NADP+ delta7-oxidoreductase (RXN66-323)
   NADP + Cholesterol <-> H+ + NADPH + Provitamin D3  (COO)

sulfolactate degradation I
1. (R)-2-hydroxyacid:NADP+ oxidoreductase (RXN-11690)
   NADP + (2R)-3-Sulfolactate <-> H+ + NADPH + 3-Sulfopyruvate  (COO)

superpathay of heme b biosynthesis from glutamate
1. Coproporphyrinogen:oxygen oxidoreductase(decarboxylating) (RXN0-1461)
   2 H+ + O2 + CoproporphyrinogenIII -> 2 CO2 + 2 H2O + ProtoporphyrinogenIX  (COO)
2. Protoporphyrinogen-IX:oxygen oxidoreductase (PROTOPORGENOXI-RXN)
   3 O2 + ProtoporphyrinogenIX -> 3 H2O2 + Protoporphyrin  (COO)

L-glutamate biosynthesis III
1. L-Glutamate:NADP+ oxidoreductase (deaminating) (GLUTDEHYD-RXN)
   H2O + NADP + L-Glutamate <-> H+ + NADPH + 2-KETOGLUTARATE + NH3  (COO)

1D-myo-inositol hexakisphosphate biosynthesis I (from Ins(1,4,5)P3)
1. inositol-1,3,4,5-triphosphate 6-kinase, nucleus (RXN-7184)
   ATP + Inositol 1,3,4,5-tetrakisphosphate -> H+ + ADP + Inositol 1,3,4,5,6-pentakisphosphate  (COO)

superpathway of acetate utilization and formation
1. Acetate:CoA ligase (AMP-forming) (ACETATE--COA-LIGASE-RXN)
   ATP + CoA + Acetate <-> PPi + AMP + Acetyl-CoA  (COO)

inosine-5'-phosphate biosynthesis II
1. 1-(5-Phospho-D-ribosyl)-5-amino-4-imidazolecarboxylate carboxy-lyase (AIRCARBOXY-RXN)
   CO2 + 5-PHOSPHORIBOSYL-5-AMINOIMIDAZOLE -> 2 H+ + 5'-Phosphoribosyl-4-carboxy-5-aminoimidazole  (COO)

thymine degradation
1. 5,6-Dihydrothymine amidohydrolase (RXN-11211)
   H2O + Dihydrothymine <-> H+ + 3-UREIDO-ISOBUTYRATE  (COO)

D-galactarate degradation I
1. (R)-Glycerate:NAD+ oxidoreductase (TSA-REDUCT-RXN)
   H+ + |NADH-P-OR-NOP| + Tartronate semialdehyde -> |NAD-P-OR-NOP| + Glycerate  (COO)

superpathway of L-threonine metabolism
1. Succinyl-CoA:glycine C-succinyl-transferase(decarboxylating) (AKBLIG-RXN)
   Acetyl-CoA + Glycine <-> H+ + CoA + L-2-Amino-acetoacetate  (COO)

L-threonine biosynthesis
1. ATP:L-homoserine O-phosphotransferase (HOMOSERKIN-RXN)
   ATP + L-Homoserine -> H+ + ADP + O-Phospho-L-homoserine  (COO)

dTDP-L-rhamnose biosynthesis
1. dTDPglucose 4,6-hydro-lyase (DTDPGLUCDEHYDRAT-RXN)
   dTDPglucose -> H2O + dTDP-4-oxo-6-deoxy-D-glucose  (COO)

glycerol-3-phosphate to cytochrome bo oxidase electron transfer
1. glycerol-3-phosphate dehydrogenase (ubiquinone-8) (RXN0-5260)
   |ETR-Quinones| + Glycerol-3-phosphate -> |ETR-Quinols| + Glycerone-phosphate  (COO)

aerobic respiration I (cytochrome c)
1. NADH dehydrogenase (ubiquinone-8 ) (NADH-DEHYDROG-A-RXN)
   NADH + |Ubiquinones| <-> NAD + 4 H+ + |Ubiquinols|  (COO)
2. succinate dehydrogenase (irreversible) (SUCCINATE-DEHYDROGENASE-UBIQUINONE-RXN)
   Succinate + |Ubiquinones| <-> Fumarate + |Ubiquinols|  (COO)

vitamin B6 degradation
1. Pyridoxine:oxygen oxidoreductase (deaminating) (PYRIDOXINE-4-OXIDASE-RXN)
   O2 + Pyridoxol -> H2O2 + Pyridoxal  (COO)

gamma-hexachlorocyclohexane degradation
1. LINC-RXN
   NAD + 25-DDOL <-> NADH + H+ + 25-DICHLOROHYDROQUINONE  (COO)

yersiniabactin biosynthesis
1. RXN-11113
   H+ + ATP + SALC -> PPi + (salicyl)adenylate  (COO)

dimethyl sulfide biosynthesis from methionine
1. L-Methionine methanethiol-lyase (deaminating) (METHIONINE-GAMMA-LYASE-RXN)
   H2O + L-Methionine <-> NH3 + 2-OXOBUTANOATE + MTTL  (COO)

calystegine biosynthesis
1. pseudotropine:NADP+ 3-oxidoreductase (TROPINONE-REDUCTASE-RXN)
   H+ + NADPH + Tropinone -> NADP + Pseudotropine  (COO)

glycogen biosynthesis III (from alpha-maltose 1-phosphate)
1. Trehalose-6-phosphate phosphohydrolase (TREHALOSEPHOSPHA-RXN)
   H2O + Trehalose 6-phosphate <-> Phosphate + TRHL  (COO)

mimosine biosynthesis
1. 3-O-acetyl-L-serine:3,4-dihydroxypyridine 1-(2-amino-2-carboxyethyl)transferase (RXN-7461)
   3,4-Dihydroxypyridine + O-Acetyl-L-serine -> 2 H+ + Acetate + L-Mimosine  (COO)

vitamin E biosynthesis (tocopherols)
1. S-adenosyl-L-methionine:gamma-tocopherol 5-O-methyltransferase (TOCOPHEROL-O-METHYLTRANSFERASE-RXN)
   S-Adenosyl-L-methionine + gamma-Tocopherol -> H+ + S-Adenosyl-homocysteine + Vitamin E  (COO)

pyridoxal 5'-phosphate salvage I
1. ATP:pyridoxal 5'-phosphotransferase (PYRIDOXKIN-RXN)
   ATP + Pyridoxal -> H+ + ADP + Pyridoxal phosphate  (COO)

L-arginine degradation (Stickland reaction)
1. L-Ornithine racemase (ORNITHINE-RACEMASE-RXN)
   Ornithine <-> D-Ornithine  (COO)

L-homomethionine biosynthesis
1. L-methionine:2-oxo-acid aminotransferase (R15-RXN)
   L-Methionine + |2-Oxo-carboxylates| <-> |Amino-Acids-20| + 4-methylthio 2-oxobutyrate  (COO)

pyrimidine ribonucleosides salvage I
1. ATP:uridine 5'-phosphotransferase (URIDINEKIN-RXN)
   ATP + Uridine -> H+ + ADP + UMP  (COO)

cyclohexanol degradation
1. cyclohexanol:NAD+ oxidoreductase (CYCLOHEXANOL-DEHYDROGENASE-RXN)
   NAD + Hexalin -> NADH + H+ + Cyclohexanone  (COO)

t-anethole biosynthesis
1. RXN-9312
   S-Adenosyl-L-methionine + (E)-1-(4-hydroxyphenyl)propene -> H+ + S-Adenosyl-homocysteine + Anethole  (COO)

pyruvate fermentation to (S)-acetoin
1. Acetoin:NAD+ oxidoreductase (RXN-11032)
   NADH + H+ + DTYL -> NAD + ACTN  (COO)

vindoline and vinblastine biosynthesis
1. Strictosidine beta-D-glucohydrolase (STRICTOSIDINE-BETA-GLUCOSIDASE-RXN)
   H2O + Strictosidine -> beta-D-Glucose + Strictosidine aglycone  (COO)

superpathway of glycol metabolism and degradation
1. Glycolate dehydrogenase (GLYCOLATEDEHYDRO-RXN)
   |Acceptor| + Glycolate -> Glyoxalate + |Donor-H2|  (COO)

4-chloro-2-methylphenoxyacetate degradation
1. 4-chloro-2-methylphenol 6-monooxygenase (RXN-9866)
   H+ + NADPH + O2 + 4-Chloro-2-methylphenol -> H2O + NADP + 5-Chloro-3-methylcatechol  (COO)

gamma-linolenate biosynthesis I (plants)
1. RXN-8343
   O2 + |Donor-H2| + |Linoleoyl-groups| <-> 2 H2O + |Acceptor| + |Gamma-linolenoyl-groups|  (COO)

L-cysteine biosynthesis I
1. O3-Acetyl-L-serine acetate-lyase (adding hydrogen sulfide) (ACSERLY-RXN)
   H2S + O-Acetyl-L-serine <-> H+ + L-Cysteine + Acetate  (COO)

L-tryptophan degradation X (mammalian, via tryptamine)
1. indole-3-ethanol:NADP+ oxidoreductase (RXN-10717)
   H+ + NADPH + Indoleacetaldehyde -> NADP + Tryptophol  (COO)

purine ribonucleosides degradation
1. D-Ribose 1,5-phosphomutase (PPENTOMUT-RXN)
   Ribose 1-phosphate <-> |RIBOSE-5P|  (COO)

superpathway of cytosolic glycolysis (plants), pyruvate dehydrogenase and TCA cycle
1. Beta-ketoglutaric-isocitric carboxylase (ISOCITRATE-DEHYDROGENASE-NAD+-RXN)
   NAD + D-threo-Isocitric acid -> CO2 + NADH + 2-KETOGLUTARATE  (COO)

glycolate and glyoxylate degradation III
1. erythro-3-Hydroxy-L-aspartate glyoxylate-lyase (RXN-11769)
   Glyoxalate + Glycine -> erythro-3-Hydroxy-L-aspartate  (COO)

superpathway of coenzyme A biosynthesis III (mammals)
1. ATP:pantothenate 4'-phosphotransferase (PANTOTHENATE-KIN-RXN)
   ATP + PAN -> H+ + ADP + 4-P-PANTOTHENATE  (COO)

taurine degradation I
1. taurine:pyruvate aminotransferase (TAURINE-AMINOTRANSFERASE-RXN)
   Pyruvate + Taurine <-> Sulfoacetaldehyde + L-Alanine  (COO)

Pentose phosphate pathway
1. beta-D-Glucose:NAD+ 1-oxoreductase (GLUCOSE-1-DEHYDROGENASE-RXN)
   beta-D-Glucose + |NAD-P-OR-NOP| <-> H+ + |NADH-P-OR-NOP| + Gluconolactone  (COO)

Arginine and proline metabolism
1. L-Ornithine:2-oxo-acid aminotransferase (ORNITHINE-GLU-AMINOTRANSFORASE-RXN)
   2-KETOGLUTARATE + Ornithine <-> L-Glutamate + L-Glutamate5-semialdehyde  (COO)

L-lysine degradation VI
1. L-Lysine:2-oxoglutarate 6-aminotransferase (L-LYSINE-AMINOTRANSFERASE-RXN)
   2-KETOGLUTARATE + L-Lysine -> L-Glutamate + Allysine  (COO)

anaerobic aromatic compound degradation (Thauera aromatica)
1. Benzoate:CoA ligase (AMP-forming) (BENZOATE--COA-LIGASE-RXN)
   ATP + CoA + Benzoate <-> PPi + AMP + Benzoyl-CoA  (COO)

L-histidine degradation III
1. 5-Formiminotetrahydrofolate:L-glutamate N-formiminotransferase (GLUTAMATE-FORMIMINOTRANSFERASE-RXN)
   Tetrahydrofolate + N-Formimino-L-glutamate -> L-Glutamate + 5-Formiminotetrahydrofolate  (COO)

pyruvate to cytochrome bo oxidase electron transfer
1. pyruvate oxidase (RXN-11496)
   Pyruvate + H2O + |Ubiquinones| -> CO2 + Acetate + |Ubiquinols|  (COO)

L-lysine degradation IV
1. RXN-8182
   H2O + NADP + 5-Oxopentanoate -> 2 H+ + NADPH + Glutarate  (COO)

salinosporamide A biosynthesis
1. 5-chloro-5-deoxy-D-ribonate dehydratase (RXN-11717)
   5-chloro-5-deoxy-D-ribonate -> H2O + 5-chloro-4-hydroxy-2-oxopentanoate  (COO)

GABA shunt
1. L-Glutamate 1-carboxy-lyase (GLUTDECARBOX-RXN)
   H+ + L-Glutamate -> CO2 + 4-AMINO-BUTYRATE  (COO)

isoflavonoid biosynthesis II
1. 2-hydroxyisoflavanone synthase (RXN-7750)
   3 H+ + 2 NADPH + O2 + Apigenin -> H2O + 2 NADP + 2-Hydroxy-2,3-dihydrogenistein  (COO)

superpathway of fucose and rhamnose degradation
1. (S)-lactaldehyde:NAD+ oxidoreductase (LACTALDDEHYDROG-RXN)
   NAD + H2O + L-Lactaldehyde -> NADH + 2 H+ + L-Lactate  (COO)

peptidoglycan biosynthesis I (meso-diaminopimelate containing)
1. L-Glutamate racemase (GLUTRACE-RXN)
   L-Glutamate <-> D-Glutamate  (COO)

dalpatein and dalnigrein biosynthesis
1. RXN-9163
   H2O + dalpatein 7-O-beta-D-apiofuranosyl-(1->6)-beta-D-glucopyranoside -> 2 H+ + 1,6-beta-apiofuranosyl-glucopyranose + 6,2'-dimethoxy-4',5'-methylenedioxyisoflavone  (COO)

dalcochinin biosynthesis
1. RXN-9162
   H2O + dalcochinin glucoside -> |Glucopyranose| + 12-dihydroamorphigenin  (COO)

juvenile hormone III biosynthesis I
1. 2-trans,6-trans-farnesol:NADP+ 1-oxidoreductase (FARNESOL-DEHYDROGENASE-RXN)
   NADP + 2-TRANS6-TRANS-FARNESOL <-> H+ + NADPH + 2-TRANS6-TRANS-FARNESAL  (COO)

nitrate reduction V (assimilatory)
1. NADPH:nitrate oxidoreductase (NITRATE-REDUCTASE-NADPH-RXN)
   H+ + NADPH + Nitrate -> H2O + NADP + Nitrite  (COO)

gibberellin biosynthesis III (early C-13 hydroxylation)
1. (Gibberellin-20),2-oxoglutarate:oxygen oxidoreductase (RXN1F-170)
   O2 + 2-KETOGLUTARATE + Gibberellin 20 -> CO2 + Succinate + Gibberellin 1  (COO)

D-glucuronate degradation I
1. L-Gulonate:NADP+ 6-oxidoreductase (GLUCURONATE-REDUCTASE-RXN)
   H+ + NADPH + Glucuronate -> NADP + Gulonate  (COO)

enterobacterial common antigen biosynthesis
1. dTDP-4-amino-4,6-dideoxy-D-galactose:2-oxoglutarate aminotransferase (RFFTRANS-RXN)
   L-Glutamate + dTDP-4-oxo-6-deoxy-D-glucose -> 2-KETOGLUTARATE + dTDP-4-amino-4,6-dideoxy-D-galactose  (COO)

L-cysteine biosynthesis IX (Trichomonas vaginalis)
1. 3-Phospho-D-glycerate:NAD+ 2-oxidoreductase (PGLYCDEHYDROG-RXN)
   NAD + 3-Phosphoglycerate <-> NADH + H+ + 3-P-HYDROXYPYRUVATE  (COO)

toluene degradation IV (aerobic) (via catechol)
1. 2-Hydroxymuconate semialdehyde:NAD+ 6-oxidoreductase (RXN-8527)
   NAD + H2O + CPD-14965 -> NADH + 2 H+ + (2Z,4E)-2-hydroxyhexa-2,4-dienedioate  (COO)

4-chloronitrobenzene degradation
1. RXN-8837
   NAD + H2O + (2E,4E)-2-amino-5-chloro-6-oxohexa-2,4-dienoate -> NADH + 2 H+ + (2E,4E)-2-amino-5-chlorohexa-2,4-dienedioate  (COO)

Entner-Doudoroff shunt
1. 6-Phospho-D-gluconate hydro-lyase (PGLUCONDEHYDRAT-RXN)
   6-Phospho-D-gluconate -> H2O + 2-KETO-3-DEOXY-6-P-GLUCONATE  (COO)

pyrimidine deoxyribonucleotides de novo biosynthesis III
1. dUTP nucleotidohydrolase (DUTP-PYROP-RXN)
   H2O + dUTP -> H+ + PPi + dUMP  (COO)